Shewanella_oneidensis_MR-1_SEED_model (yw595/SEED): Fatty acid biosynthesis
Organism: Shewanella oneidensis
25 reactions and 14 genes.
The model file names no subsystems; reactions are grouped by the subsystem or pathway that their identifiers have in BiGG, VMH, KEGG or MetaCyc, so a group may be only a fragment of its pathway.

- (R)-3-Hydroxydecanoyl-[acyl-carrier protein] <-> H2O + (2E)-Decenoyl-[acp] in the cytosol. (3R)-3-Hydroxybutanoyl-[acyl-carrier-protein] hydro-lyase (EC 2.3.1.85), encoded by (peg.1476) or (peg.1666).
- D-3-Hydroxyhexanoyl-[acp] <-> H2O + (2E)-Hexenoyl-[acp] in the cytosol. (3R)-3-Hydroxybutanoyl-[acyl-carrier-protein] hydro-lyase (EC 2.3.1.85), encoded by (peg.1476) or (peg.1666).
- NADP + (R)-3-Hydroxyoctanoyl-[acyl-carrier protein] <-> NADPH + H+ + 3-oxooctanoyl-acp in the cytosol. (3R)-3-Hydroxyoctanoyl-[acyl-carrier-protein]:NADP+ oxidoreductase (EC 1.1.1.100), encoded by peg.2487.
- HMA <-> H2O + (2E)-Tetradecenoyl-[acp] in the cytosol. (3R)-3-Hydroxypalmitoyl-[acyl-carrier-protein] hydro-lyase (EC 2.3.1.85), encoded by (peg.1476) or (peg.1666).
- (R)-3-Hydroxyoctanoyl-[acyl-carrier protein] <-> H2O + (2E)-Octenoyl-[acp] in the cytosol. (3R)-3-Hydroxybutanoyl-[acyl-carrier-protein] hydro-lyase (EC 2.3.1.85), encoded by (peg.1476) or (peg.1666).
- NADP + HMA <-> NADPH + H+ + 3-oxotetradecanoyl-acp in the cytosol. (3R)-3-Hydroxytetradecanoyl-[acyl-carrier-protein]:NADP+ (EC 1.1.1.100), encoded by peg.2487.
- CoA + hexadecanoyl-acp <-> Palmitoyl-CoA + ACP in the cytosol. hexadecanoyl-ACP:[acyl-carrier-protein] transferase (EC 2.3.1.2), encoded by peg.2488.
- Acetyl-CoA + ACP <-> CoA + Acetyl-ACP in the cytosol. acetyl-CoA:[acyl-carrier-protein] S-acetyltransferase (EC 2.3.1.180), encoded by (peg.1563 and peg.2485) or (peg.2485 and peg.2489).
- H+ + Malonyl-acyl-carrierprotein- + Acetyl-ACP -> CO2 + Acetoacetyl-ACP + ACP in the cytosol. Acyl-[acyl-carrier-protein]:malonyl-[acyl-carrier-protein] (EC 2.3.1.41), encoded by (peg.1563 and peg.2485) or (peg.2485 and peg.2489) or (peg.2765).
- NADP + (R)-3-Hydroxybutanoyl-[acyl-carrier protein] <-> NADPH + H+ + Acetoacetyl-ACP in the cytosol. (3R)-3-Hydroxybutanoyl-[acyl-carrier protein]:NADP+ oxidoreductase (EC 1.1.1.100), encoded by peg.2487.
- Malonyl-CoA + ACP <-> CoA + Malonyl-acyl-carrierprotein- in the cytosol. malonyl-ACP:[acyl-carrier-protein] transferase (EC 2.3.1.39), encoded by peg.2488.
- H+ + Decanoyl-ACP + Malonyl-acyl-carrierprotein- -> CO2 + 3-oxododecanoyl-acp + ACP in the cytosol. Decanoyl-[acyl-carrier protein]:malonyl-[acyl-carrier-protein] (EC 2.3.1.41), encoded by (peg.1563 and peg.2485) or (peg.2485 and peg.2489) or (peg.2765).
- NADP + D-3-Hydroxydodecanoyl-[acp] <-> NADPH + H+ + 3-oxododecanoyl-acp in the cytosol. (3R)-3-Hydroxydodecanoyl-[acyl-carrier-protein]:NADP+ oxidoreductase (EC 1.1.1.100), encoded by peg.2487.
- H+ + Butyryl-ACP + Malonyl-acyl-carrierprotein- -> CO2 + 3-Oxohexanoyl-[acp] + ACP in the cytosol. butyryl-[acyl-carrier protein]:malonyl-[acyl-carrier-protein] (EC 2.3.1.41), encoded by (peg.1563 and peg.2485) or (peg.2485 and peg.2489) or (peg.2765).
- NADP + D-3-Hydroxyhexanoyl-[acp] <-> NADPH + H+ + 3-Oxohexanoyl-[acp] in the cytosol. (3R)-3-Hydroxyhexanoyl-[acyl-carrier-protein]:NADP+ oxidoreductase (EC 1.1.1.100), encoded by peg.2487.
- H+ + Myristoyl-ACP + Malonyl-acyl-carrierprotein- -> CO2 + 3-oxohexadecanoyl-acp + ACP in the cytosol. Tetradecanoyl-[acyl-carrier protein]:malonyl-[acyl-carrier-protein] (EC 2.3.1.41), encoded by (peg.1563 and peg.2485) or (peg.2485 and peg.2489) or (peg.2765).
- NADP + R-3-hydroxypalmitoyl-acyl-carrierprotein- <-> NADPH + H+ + 3-oxohexadecanoyl-acp in the cytosol. (3R)-3-Hydroxypalmitoyl-[acyl-carrier-protein]:NADP+ oxidoreductase (EC 1.1.1.100), encoded by peg.2487.
- H+ + Hexanoyl-ACP + Malonyl-acyl-carrierprotein- -> CO2 + 3-oxooctanoyl-acp + ACP in the cytosol. hexanoyl-[acyl-carrier protein]:malonyl-[acyl-carrier-protein] (EC 2.3.1.41), encoded by (peg.1563 and peg.2485) or (peg.2485 and peg.2489) or (peg.2765).
- H+ + Dodecanoyl-ACP + Malonyl-acyl-carrierprotein- -> CO2 + 3-oxotetradecanoyl-acp + ACP in the cytosol. dodecanoyl-[acyl-carrier-protein]:malonyl-[acyl-carrier-protein] (EC 2.3.1.41), encoded by (peg.1563 and peg.2485) or (peg.2485 and peg.2489) or (peg.2765).
- H+ + Octanoyl-ACP + Malonyl-acyl-carrierprotein- -> CO2 + 3-oxodecanoyl-acp + ACP in the cytosol. Octanoyl-[acyl-carrier protein]:malonyl-[acyl-carrier-protein] (EC 2.3.1.41), encoded by (peg.1563 and peg.2485) or (peg.2485 and peg.2489) or (peg.2765).
- NADP + (R)-3-Hydroxydecanoyl-[acyl-carrier protein] <-> NADPH + H+ + 3-oxodecanoyl-acp in the cytosol. (3R)-3-Hydroxydecanoyl-[acyl-carrier-protein]:NADP+ oxidoreductase (EC 1.1.1.100), encoded by peg.2487.
- ATP + CoA + H+ + Palmitate -> PPi + AMP + Palmitoyl-CoA in the cytosol. Palmitate:CoA ligase (AMP-forming) (EC 6.2.1.3), encoded by (peg.1565) or (peg.1771) or (peg.2300) or (peg.322) or (peg.3297) or (peg.72).
- R-3-hydroxypalmitoyl-acyl-carrierprotein- <-> H2O + (2E)-Hexadecenoyl-[acp] in the cytosol. (3R)-3-Hydroxypalmitoyl-[acyl-carrier-protein] hydro-lyase (EC 2.3.1.85), encoded by (peg.1476) or (peg.1666).
- (R)-3-Hydroxybutanoyl-[acyl-carrier protein] <-> H2O + But-2-enoyl-[acyl-carrier protein] in the cytosol. (3R)-3-Hydroxybutanoyl-[acyl-carrier-protein] hydro-lyase (EC 4.2.1.58), encoded by (peg.1476) or (peg.1666).
- D-3-Hydroxydodecanoyl-[acp] <-> H2O + (2E)-Dodecenoyl-[acp] in the cytosol. (3R)-3-Hydroxybutanoyl-[acyl-carrier-protein] hydro-lyase (EC 2.3.1.85), encoded by (peg.1476) or (peg.1666).

Genes: peg.1476, peg.1666, peg.2487, peg.1563, peg.2485, peg.2489, peg.2765, peg.2488, peg.1565, peg.1771, peg.2300, peg.322, peg.3297, peg.72